One subsystem of CG (cumbof/muODE), a genome-scale metabolic model of an organism or community that the file does not name: 3 reactions and 1 gene.

- H2O + DNTP ⇌ H+ + PNP + DETP in the cytosol. rxn03721 (EC 3.1.8.1), encoded by CP102272_1_4687.
- H2O + Paraoxon ⇌ H+ + PNP + Diethylphosphoric acid in the cytosol. rxn03837 (EC 3.1.8.1), encoded by CP102272_1_4687.
- H2O + Aryl dialkyl phosphate ⇌ H+ + Phenol + Dialkyl phosphate in the cytosol. rxn11584 (EC 3.1.8.1), encoded by CP102272_1_4687.

Subsystem: methyl parathion degradation